One subsystem of Path2Models BMID000000142766, a genome-scale metabolic model of Pseudomonas fluorescens A506: 3 reactions and 7 genes.
The model assigns no subsystems; reactions are grouped by the KEGG pathway of their KEGG reaction, so a group may be only a fragment of its pathway. Arrows are two-way because the pipeline did not curate directions.

- H2O + perillyl aldehyde + NAD(+) ⇌ 2 H(+) + NADH(2-) + perillate in the intracellular. Aldehyde:NAD+ oxidoreductase (EC 1.2.1.3), encoded by PflA506_0537 or PflA506_0840.
- 3-Hydroxy-2,6-dimethyl-5-methylene-heptanoyl-CoA ⇌ trans-2-Methyl-5-isopropylhexa-2,5-dienoyl-CoA + H2O in the intracellular. trans-2-Methyl-5-isopropylhexa-2,5-dienoyl-CoA hydro-lyase (EC 4.2.1.17), encoded by PflA506_1567 or PflA506_2695 or PflA506_2918 or PflA506_3962 or PflA506_3966.
- 3-Hydroxy-2,6-dimethyl-5-methylene-heptanoyl-CoA ⇌ cis-2-Methyl-5-isopropylhexa-2,5-dienoyl-CoA + H2O in the intracellular. cis-2-Methyl-5-isopropylhexa-2,5-dienoyl-CoA hydro-lyase (EC 4.2.1.17), encoded by PflA506_1567 or PflA506_2695 or PflA506_2918 or PflA506_3962 or PflA506_3966.

Genes: PflA506_0537, PflA506_0840, PflA506_1567, PflA506_2695, PflA506_2918, PflA506_3962, PflA506_3966

Subsystem: Limonene and pinene degradation